One subsystem of AAA278I18 (celawson87/reverseEcology), a genome-scale metabolic model of an organism or community that the file does not name: 24 reactions and 20 genes.
The model file names no subsystems; reactions are grouped by the subsystem or pathway that their identifiers have in BiGG, VMH, KEGG or MetaCyc, so a group may be only a fragment of its pathway.

1. ATP:nucleoside-diphosphate phosphatransferase, EC 2.7.4.6
   dUDP + ATP ⇌ dUTP + ADP  (cytosol)
   Genes: AAA278I18_CDS_1784

2. dUTP nucleotidohydrolase, EC 3.6.1.19, 3.6.1.23
   dUTP + H2O → PPi + dUMP  (cytosol)
   Genes: AAA278I18_CDS_1309

3. ATP:deoxyuridine 5'-phosphotransferase, EC 2.7.1.21
   Deoxyuridine + ATP ⇌ dUMP + ADP  (cytosol)
   Genes: AAA278I18_CDS_1102

4. ATP:nucleoside-diphosphate phosphatransferase, EC 2.7.4.6
   UDP + ATP ⇌ UTP + ADP  (cytosol)
   Genes: AAA278I18_CDS_1784

5. ATP:nucleoside-diphosphate phosphatransferase, EC 2.7.4.6
   CDP + ATP ⇌ ADP + CTP  (cytosol)
   Genes: AAA278I18_CDS_1784

6. CTP aminohydrolase, EC 3.5.4.13
   CTP + H2O + H+ → NH3 + UTP  (cytosol)
   Genes: AAA278I18_CDS_1395

7. ATP:thymidine 5'-phosphotransferase, EC 2.7.1.21
   Thymidine + ATP ⇌ dTMP + ADP  (cytosol)
   Genes: AAA278I18_CDS_1102

8. ATP:dTMP phosphotransferase, EC 2.7.4.12, 2.7.4.13, 2.7.4.9
   dTMP + ATP ⇌ ADP + dTDP  (cytosol)
   Genes: AAA278I18_CDS_1490

9. ATP:nucleoside-diphosphate phosphatransferase, EC 2.7.4.6
   dTDP + ATP ⇌ ADP + TTP  (cytosol)
   Genes: AAA278I18_CDS_1784

10. ATP:nucleoside-diphosphate phosphatransferase, EC 2.7.4.6
   dCDP + ATP ⇌ dCTP + ADP  (cytosol)
   Genes: AAA278I18_CDS_1784

11. dCTP aminohydrolase, EC 3.5.4.13
   H2O + H+ + dCTP → dUTP + NH3  (cytosol)
   Genes: AAA278I18_CDS_1395

12. Cytidine aminohydrolase, EC 3.5.4.5
   H+ + Cytidine + H2O → Uridine + NH3  (cytosol)
   Genes: AAA278I18_CDS_1810

13. (S)-Dihydroorotate:oxygen oxidoreductase, EC 1.3.3.1, 1.3.98.1
   O2 + S-Dihydroorotate → Orotate + H2O2  (cytosol)
   Genes: AAA278I18_CDS_1082 and AAA278I18_CDS_1083

14. Orotidine-5'-phosphate:pyrophosphate phosphoribosyltransferase, EC 2.4.2.10
   Orotate + PRPP → Orotidylic acid + PPi  (cytosol)
   Genes: AAA278I18_CDS_1351

15. Orotidine-5'-phosphate carboxy-lyase, EC 4.1.1.23
   Orotidylic acid + H+ → UMP + CO2  (cytosol)
   Genes: AAA278I18_CDS_1084

16. (S)-Dihydroorotate amidohydrolase, EC 3.5.2.3
   S-Dihydroorotate + H2O ⇌ N-Carbamoyl-L-aspartate + H+  (cytosol)
   Genes: AAA278I18_CDS_1079

17. Deoxycytidine aminohydrolase, EC 3.5.4.14, 3.5.4.5
   H2O + Deoxycytidine + H+ → Deoxyuridine + NH3  (cytosol)
   Genes: AAA278I18_CDS_1810

18. deoxyuridine:orthophosphate 2-deoxy-D-ribosyltransferase, EC 2.4.2.1, 2.4.2.23, 2.4.2.3
   Deoxyuridine + Phosphate + H+ ⇌ Uracil + deoxyribose-1-phosphate  (cytosol)
   Genes: AAA278I18_CDS_1817

19. UMP:pyrophosphate phosphoribosyltransferase, EC 2.4.2.9
   Uracil + PRPP → UMP + PPi  (cytosol)
   Genes: AAA278I18_CDS_1077 and AAA278I18_CDS_1077

20. Uracil hydro-lyase (adding D-ribose 5-phosphate), EC 3.2.-.-, 4.2.1.70
   ribose-5-phosphate + Uracil → H2O + Pseudouridine 5'-phosphate  (cytosol)
   Genes: (unknown gene and AAA278I18_CDS_1017) or unknown genes and AAA278I18_CDS_1759 and unknown genes

21. Thymidine:orthophosphate deoxyribosyltransferase, EC 2.4.2.2, 2.4.2.4
   Thymidine + Phosphate + H+ ⇌ Thymine + deoxyribose-1-phosphate  (cytosol)
   Genes: AAA278I18_CDS_1811

22. Carbon-dioxide:L-glutamine amido-ligase (ADP-forming,, EC 6.3.5.5
   2 ATP + H2CO3 + L-Glutamine + H2O → L-Glutamate + Phosphate + Carbamoylphosphate + H+ + 2 ADP  (cytosol)
   Genes: AAA278I18_CDS_1080 and AAA278I18_CDS_1081

23. Carbamoyl-phosphate:L-aspartate carbamoyltransferase, EC 2.1.3.2
   L-Aspartate + Carbamoylphosphate → N-Carbamoyl-L-aspartate + 2 H+ + Phosphate  (cytosol)
   Genes: AAA278I18_CDS_1078

24. TRDR, EC 1.6.4.5, 1.8.1.9
   H+ + trdox + NADPH ⇌ NADP + trdrd  (cytosol)
   Genes: AAA278I18_CDS_1378

Subsystem: Pyrimidine metabolism